Path2Models BMID000000140851: Isoquinoline alkaloid biosynthesis
Organism: Bacillus amyloliquefaciens (strain FZB42)
2 reactions and 3 genes.
The model assigns no subsystems; reactions are grouped by the KEGG pathway of their KEGG reaction, so a group may be only a fragment of its pathway. Arrows are two-way because the pipeline did not curate directions.

reaction | equation | compartment | EC | gene rule | PMID
MNXR32524_i: L-tyrosine:2-oxoglutarate aminotransferase | 2-oxoglutarate + L-tyrosine zwitterion <=> 3-(4-hydroxyphenyl)pyruvate + L-glutamate | intracellular | 2.6.1.1, 2.6.1.5, 2.6.1.57, 2.6.1.9 | RBAM_RS04955 [RBAM_009800] or RBAM_RS10365 [RBAM_020520] or hisC [RBAM_020780] | -
MNXR14134_i: L-Tyrosine:oxygen oxidoreductase (deaminating) | H(+) + H2O + dioxygen + L-tyrosine zwitterion <=> H(+) + NH4(+) + 3-(4-hydroxyphenyl)pyruvate + hydrogen peroxide | intracellular | 1.4.3.2 | RBAM_RS04955 [RBAM_009800] or RBAM_RS10365 [RBAM_020520] or hisC [RBAM_020780] | -